Biotin metabolism in Acidaminococcus massiliensis (metagenomic species pangenome msp_0488)
Subsystem of Gut microbiome atlas model msp_0488, a genome-scale metabolic model of Acidaminococcus massiliensis (metagenomic species pangenome msp_0488). It holds 5 reactions.
The model file names no subsystems; reactions are grouped by the subsystem or pathway that their identifiers have in BiGG, VMH, KEGG or MetaCyc, so a group may be only a fragment of its pathway.

reaction | equation | compartment | EC | gene rule | PMID
rxn00792: Biotin:CoA ligase (AMP-forming) | PPi + Biotinyl-5-AMP => ATP + H+ + BIOT | cytosol | 6.2.1.11, 6.3.4.9, 6.3.4.10, 6.3.4.11, 6.3.4.15 | - | -
rxn02277: 7,8-Diaminononanoate:carbon-dioxide cyclo-ligase | ATP + CO2 + 7-8-Diaminononanoate => ADP + Phosphate + 3 H+ + Dethiobiotin | cytosol | 6.3.3.3 | - | -
rxn02297: 6-Carboxyhexanoyl-CoA:L-alanine C-carboxyhexanoyltransferase | L-Alanine + H+ + Pimeloyl-CoA => CoA + CO2 + 8-Amino-7-oxononanoate | cytosol | 2.3.1.47 | - | -
rxn02312: S-Adenosyl-L-methionine:8-amino-7-oxononanoate aminotransferase | 7-8-Diaminononanoate + S-Adenosyl-4-methylthio-2-oxobutanoate => S-Adenosyl-L-methionine + 8-Amino-7-oxononanoate | cytosol | 2.6.1.62 | - | -
rxn06864: Biotinyl-5'-AMP:apo-[carboxylase] ligase (AMP-forming) | Biotinyl-5-AMP + Apo-[carboxylase] => AMP + Holo-[carboxylase] | cytosol | 6.3.4.9, 6.3.4.10, 6.3.4.11, 6.3.4.15 | - | -